Gut microbiome atlas model msp_0194: Reactions with no subsystem (part 1 of 3)
Organism: [Clostridium] sp. 42 12 & CAG:75 (metagenomic species pangenome msp_0194)
543 reactions.

1. Raffinose:raffinose alpha-D-galactosyltransferase, EC 2.4.1.166
   2 Melitose ⇌ Sucrose + 1F-alpha-D-Galactosylraffinose  (cytosol)

2. CoA:NAD+ oxidoreductase, EC 1.8.1.14
   NADH + H+ + CoA-disulfide → NAD + 2 CoA  (cytosol)

3. Triphosphate phosphohydrolase, EC 3.6.1.25, 3.6.1.1
   Phosphate + PPi → H2O + Triphosphate  (cytosol)

4. ATP:polyphosphate phosphotransferase, EC 2.7.4.1
   ADP + H+ + Triphosphate → ATP + PPi  (cytosol)

5. adenylate kinase (Inorganic triphosphate), EC 2.7.4.3
   AMP + H+ + Triphosphate ⇌ ADP + PPi  (cytosol)

6. S-Adenosyl-L-homocysteine aminohydrolase, EC 3.5.4.28
   NH3 + S-Inosyl-L-homocysteine → H2O + S-Adenosyl-homocysteine + H+  (cytosol)

7. precorrin-6Y C5,15-methyltransferase (decarboxylating), EC 2.1.1.132
   2 S-Adenosyl-L-methionine + Cobalt-precorrin 6B ⇌ CO2 + 2 S-Adenosyl-homocysteine + H+ + Cobalt-precorrin 8  (cytosol)

8. uroporphyrinogen methyltransferase, EC 2.1.1.107
   2 S-Adenosyl-L-methionine + UroporphyrinogenIII ⇌ 2 S-Adenosyl-homocysteine + 4 H+ + Sirohydrochlorin  (cytosol)

9. sirohydrochlorin ferrochelatase
   Fe2+ + Sirohydrochlorin ⇌ 2 H+ + Siroheme  (cytosol)

10. Biomass_Bacteria
   54.613 H2O + 59.98 ATP + 0.001787 NAD + 4.5e-05 NADH + 0.000335 NADPH + 0.000112 NADP + 0.000168 CoA + 0.01128 NH3 + 0.000223 FAD + 0.000223 Pyridoxal phosphate + 0.000223 S-Adenosyl-L-methionine + 0.000279 Acetyl-CoA + 0.2557 L-Glutamate + 0.000223 Heme + 0.003008 Mn2+ + 0.5953 Glycine + 0.003008 Zn2+ + 0.4991 L-Alanine + 0.2091 GTP + 0.3334 L-Lysine + 0.2342 L-Aspartate + 0.000223 GSH + 0.00376 Sulfate + 0.2874 L-Arginine + 0.1298 CTP + 0.2557 L-Glutamine + 0.2097 L-Serine + 0.000223 TPP + 0.003008 Cu2+ + 0.1493 L-Methionine + 0.1401 UTP + 0.004512 Ca2+ + 0.05523 L-Tryptophan + 0.18 L-Phenylalanine + 0.134 L-Tyrosine + 3.1e-05 Malonyl-CoA + 9.8e-05 Succinyl-CoA + 0.08899 L-Cysteine + 0.000223 Tetrahydrofolate + 0.004512 Cl- + 0.4378 L-Leucine + 0.02481 dATP + 0.03327 Putrescine + 0.0921 L-Histidine + 0.000223 5-10-Methylenetetrahydrofolate + 0.2148 L-Proline + 0.2342 L-Asparagine + 0.003008 Co2+ + 0.4119 L-Valine + 0.2465 L-Threonine + 0.000223 10-Formyltetrahydrofolate + 0.000223 Chorismate + 0.000223 Riboflavin + 0.02561 dGTP + 0.007519 Mg + 0.006744 Spermidine + 0.2823 L-Isoleucine + 0.000223 5-Methyltetrahydrofolate + 0.02561 dCTP + 0.02481 TTP + 0.000223 Siroheme + 5.5e-05 Bactoprenyl diphosphate + 0.006767 Fe2+ + 0.006767 fe3 + 0.001345 two linked disacharide tripeptide murein units (uncrosslinked, middle of chain) + 0.000605 two disacharide linked murein units, tripeptide crosslinked tetrapeptide (A2pm->D-ala) (middle of chain) + 0.005381 two linked disacharide tetrapeptide murein units (uncrosslinked, middle of chain) + 0.005448 two disacharide linked murein units, tetrapeptide corsslinked tetrapeptide (A2pm->D-ala) (middle of chain) + 0.000673 three disacharide linked murein units (tetrapeptide crosslinked tetrapeptide (A2pm->D-ala) & tetrapeptide corsslinked tetrapeptide (A2pm->D-ala)) (middle of chain) → 59.81 ADP + 58.8062 Phosphate + 0.7498 PPi + 59.81 H+ + Biomass  (cytosol)

11. Acetamide amidohydrolase, EC 3.5.1.4
   H2O + Acetamide → NH3 + Acetate  (cytosol)

12. O-Acetylhomoserine succinate-lyase (adding cysteine), EC 2.5.1.48
   Selenocysteine + O-Acetylhomoserine ⇌ Acetate + H+ + Selenocystathionine  (cytosol)

13. Selenocystathionine Lysteine-lyase (deaminating), EC 4.4.1.1
   H2O + Selenocystathionine ⇌ NH3 + 2-Oxobutyrate + Selenocysteine  (cytosol)

14. (S)-2-Aceto-2-hydroxybutanoate pyruvate-lyase (carboxylating), EC 2.2.1.6
   2-Oxobutyrate + 2-Hydroxyethyl-ThPP → TPP + 2-Aceto-2-hydroxybutanoate  (cytosol)

15. 2-Acetolactate pyruvate-lyase (carboxylating), EC 2.2.1.6
   TPP + ALCTT ⇌ Pyruvate + 2-Hydroxyethyl-ThPP  (cytosol)

16. Cystathionine L-homocysteine-lyase (deaminating), EC 4.4.1.8
   H2O + Cystathionine ⇌ NH3 + Pyruvate + Homocysteine  (cytosol)

17. pyruvate:[dihydrolipoyllysine-residue, EC 1.2.4.1
   Pyruvate + H+ + Lipoamide → CO2 + S-Acetyldihydrolipoamide  (cytosol)

18. (2S)-2-{[1-(R)-carboxyethyl]amino}pentanoate dehydrogenase (NAD+,, EC 1.5.1.28
   NADH + Pyruvate + H+ + L-Norvaline → H2O + NAD + (2S)-2-{[1-(R)-Carboxyethyl]amino}pentanoate  (cytosol)

19. rxn05938, EC 1.2.7.1
   CoA + Pyruvate + Oxidizedferredoxin → CO2 + Acetyl-CoA + H+ + Reducedferredoxin  (cytosol)

20. Acetyl-CoA:maltose O-acetyltransferase, EC 2.3.1.79
   Acetyl-CoA + Maltose → CoA + Acetyl-maltose  (cytosol)

21. dTDP-4-acetamido-4,6-dideoxy-D-glucose:2-oxoglutarate, EC 2.6.1.33
   CoA + 2-Oxoglutarate + H+ + dTDP-4-acetamido-4,6-dideoxy-D-glucose ⇌ Acetyl-CoA + L-Glutamate + dTDP-4-oxo-6-deoxy-D-glucose  (cytosol)

22. Acetyl-CoA:chloramphenicol O3-acetyltransferase, EC 2.3.1.28
   Acetyl-CoA + Chloramphenicol → CoA + Chloramphenicol 3-acetate  (cytosol)

23. Acyl-CoA:beta-D-galactoside 6-acetyltransferase, EC 2.3.1.18
   Acetyl-CoA + beta-D-Galactoside → CoA + 6-Acetyl-beta-D-galactoside  (cytosol)

24. Acetyl-CoA:carbon-dioxide ligase (ADP-forming), EC 6.4.1.2
   Acetyl-CoA + Carboxybiotin-carboxyl-carrier protein → Malonyl-CoA + Holo-[carboxylase]  (cytosol)

25. biotin-carboxyl-carrier-protein:carbon-dioxide ligase (ADP-forming), EC 6.3.4.14
   ATP + H2CO3 + Holo-[carboxylase] ⇌ ADP + Phosphate + H+ + Carboxybiotin-carboxyl-carrier protein  (cytosol)

26. D-glucose O-acetyltransferase, EC 2.3.1.79
   Acetyl-CoA + D-Glucose → CoA + 6-Acetyl-D-glucose  (cytosol)

27. Spermidine acetyltransferase (N8), EC 2.3.1.57
   Acetyl-CoA + Spermidine → CoA + H+ + N8-Acetylspermidine  (cytosol)

28. Spermidine acetyltransferase (spermine), EC 2.3.1.57
   2 Acetyl-CoA + Spermine → 2 CoA + 2 H+ + N1,N12-Diacetylspermine  (cytosol)

29. acetyl-CoA:phosphinothricin N-acetyltransferase, EC 2.3.1.183
   Acetyl-CoA + Phosphinothricin ⇌ CoA + N-Acetylphinothricin  (cytosol)

30. 10-Formyltetrahydrofolate:L-glutamate ligase (ADP-forming), EC 6.3.2.12, 6.3.2.17
   ATP + L-Glutamate + 10-Formyltetrahydrofolate → ADP + Phosphate + H+ + 10-Formyl-THF-L-glutamate  (cytosol)

31. 10-Formyltetrahydrofolyl L-glutamate:L-glutamate gamma-ligase, EC 6.3.2.17
   ATP + L-Glutamate + 10-Formyl-THF-L-glutamate → ADP + Phosphate + H+ + 10-Formyl-THF-polyglutamate  (cytosol)

32. 4-Hydroxy-L-glutamate:2-oxoglutarate aminotransferase, EC 2.6.1.23, 2.6.1.1
   2-Oxoglutarate + 4-Hydroxy-L-glutamate ⇌ L-Glutamate + 4-Hydroxy-2-oxoglutarate  (cytosol)

33. L-Glutamate:ferredoxin oxidoreductase (transaminating), EC 1.4.7.1
   2 L-Glutamate + Oxidizedferredoxin ⇌ 2-Oxoglutarate + L-Glutamine + 2 H+ + Reducedferredoxin  (cytosol)

34. Oxalosuccinate:NADP+ oxidoreductase (decarboxylating), EC 1.1.1.42
   NADPH + CO2 + 2-Oxoglutarate → NADP + 2 H+ + Oxalosuccinate  (cytosol)

35. 2-oxoglutarate synthase (rev), EC 1.2.7.3
   CO2 + H+ + Succinyl-CoA + Reducedferredoxin ⇌ CoA + 2-Oxoglutarate + Oxidizedferredoxin  (cytosol)

36. rxn11732, EC 1.1.1.95
   NADH + 2-Oxoglutarate + H+ → NAD + 2-Hydroxyglutarate  (cytosol)

37. Reduced ferredoxin:H+ oxidoreductase, EC 1.12.7.2
   2 Oxidizedferredoxin + H2 → 2 H+ + 2 Reducedferredoxin  (cytosol)

38. Ferredoxin:NADP+ oxidoreductase, EC 1.18.1.2
   NADP + H+ + Reducedferredoxin ⇌ NADPH + Oxidizedferredoxin  (cytosol)

39. 2-oxobutanoate:ferredoxin 2-oxidoreductase (CoA-propionylating), EC 1.2.7.1, 1.2.7.2
   CoA + 2-Oxobutyrate + Oxidizedferredoxin ⇌ CO2 + H+ + Propionyl-CoA + Reducedferredoxin  (cytosol)

40. 3-(indol-3-yl)pyruvate:ferredoxin oxidoreductase, EC 1.2.7.8
   CO2 + H+ + S-2-(Indol-3-yl)acetyl-CoA + Reducedferredoxin → CoA + Indolepyruvate + Oxidizedferredoxin  (cytosol)

41. Phosphoenolpyruvate:protein-L-histidine N-pros-phosphotransferase, EC 2.7.3.9
   Pyruvate + H+ + Protein N-pros-phosphohistidine → Phosphoenolpyruvate + Protein histidine  (cytosol)

42. CTP:pyruvate O2-phosphotransferase, EC 2.7.1.40
   Phosphoenolpyruvate + CDP → Pyruvate + CTP  (cytosol)

43. PDH2, EC 1.2.7.1
   CoA + Pyruvate + FMN + H+ → CO2 + Acetyl-CoA + FMNH2  (cytosol)

44. TMDSf, EC 2.1.1.45
   5-10-Methylenetetrahydrofolate + dUMP + FMNH2 ⇌ FMN + Tetrahydrofolate + dTMP  (cytosol)

45. 5,6,7,8-Tetrahydrofolate:NAD+ oxidoreductase, EC 1.5.1.3
   NAD + Tetrahydrofolate → NADH + 3 H+ + Folate  (cytosol)

46. 5,6,7,8-Tetrahydrofolate:NADP+ oxidoreductase, EC 1.5.1.3
   NADP + Tetrahydrofolate → NADPH + 3 H+ + Folate  (cytosol)

47. Hypothetical enzyme
   H2O + Pyruvate + Glyceraldehyde3-phosphate → Phosphate + CO2 + 1-Deoxy-D-xylulose  (cytosol)

48. thiazole synthesis from xylulose
   L-Tyrosine + L-Cysteine + 1-Deoxy-D-xylulose → H2O + CO2 + NH3 + Pyruvate + 2 H+ + 4-Methyl-5--2-hydroxyethyl-thiazole + 4-Hydroxy-benzylalcohol  (cytosol)

49. rxn90004, EC 2.7.1.40
   Pyruvate + dCTP ⇌ Phosphoenolpyruvate + dCDP  (cytosol)

50. UTP:pyruvate O2-phosphotransferase, EC 2.7.1.40
   UDP + Phosphoenolpyruvate → Pyruvate + UTP  (cytosol)

51. rxn90005, EC 2.7.1.40
   Pyruvate + TTP ⇌ Phosphoenolpyruvate + dTDP  (cytosol)

52. ITP:pyruvate O2-phosphotransferase, EC 2.7.1.40
   Phosphoenolpyruvate + IDP → Pyruvate + ITP  (cytosol)

53. ITP:D-fructose-6-phosphate 1-phosphotransferase, EC 2.7.1.11
   ITP + D-fructose-6-phosphate → IDP + D-fructose-1,6-bisphosphate  (cytosol)

54. adentylate kinase (ITP), EC 2.7.4.3
   AMP + ITP ⇌ ADP + IDP  (cytosol)

55. ITP:Sedoheptulose 7-phosphate 1-phosphotransferase, EC 2.7.1.11
   ITP + Sedoheptulose7-phosphate → IDP + Sedoheptulose 1,7-bisphosphate  (cytosol)

56. UTP:D-fructose-6-phosphate 1-phosphotransferase, EC 2.7.1.11
   UTP + D-fructose-6-phosphate → UDP + D-fructose-1,6-bisphosphate  (cytosol)

57. UTP:Sedoheptulose 7-phosphate 1-phosphotransferase, EC 2.7.1.11
   UTP + Sedoheptulose7-phosphate → UDP + Sedoheptulose 1,7-bisphosphate  (cytosol)

58. UDP-N-acetylglucosamine diphosphorylase, EC 2.7.7.23
   UTP + N-Acetyl-D-glucosamine1-phosphate ⇌ PPi + UDP-N-acetyl-D-galactosamine  (cytosol)

59. UDP-N-acetyl-D-galactosamine pyrophosphohydrolase (periplasm), EC 3.6.1.45
   H2O + UDP-N-acetyl-D-galactosamine → UMP + N-Acetyl-D-galactosamine 1-phosphate  (cytosol)

60. UDPMurAc(oyl-L-Ala-D-gamma-Glu-L-Lys-D-Ala-D-Ala):undecaprenyl-, EC 2.7.8.13
   Undecaprenylphosphate + UDP-N-acetylmuramoyl-L-alanyl-D-glutamyl-L-lysyl-D-alanyl-D-alanine ⇌ UMP + N-acetylmuramoyl-L-alanyl-D-glutamyl-L-lysyl-D-alanyl-D-alanine-diphosphoundecaprenol  (cytosol)

61. UDP-N-acetylglucosamine-N-acetylmuramyl-(pentapeptide)pyrophosphoryl-undecaprenol N-acetylglucosamine transferase, EC 2.4.1.227
   UDP-N-acetylglucosamine + N-acetylmuramoyl-L-alanyl-D-glutamyl-L-lysyl-D-alanyl-D-alanine-diphosphoundecaprenol ⇌ UDP + Undecaprenyl-diphospho-N-acetylmuramoyl-(N-acetylglucosamine)-L-alanyl-D-glutamyl-L-lysyl-D-alanyl-D-alanine  (cytosol)

62. Undecaprenyl-diphospho-N-acetylmuramoyl-(N-acetylglucosamine)-, EC 6.3.1.2
   ATP + NH3 + Undecaprenyl-diphospho-N-acetylmuramoyl-(N-acetylglucosamine)-L-alanyl-D-glutamyl-L-lysyl-D-alanyl-D-alanine → ADP + Phosphate + H+ + Undecaprenyl-diphospho-N-acetylmuramoyl-(N-acetylglucosamine)-L-alanyl-D-glutaminyl-L-lysyl-D-alanyl-D-alanine  (cytosol)

63. 4-hydroxy-benzyl-alcohol dehydrogenase
   NAD + 4-Hydroxy-benzylalcohol ⇌ NADH + H+ + p-Hydroxybenzaldehyde  (cytosol)

64. CTP:D-fructose-6-phosphate 1-phosphotransferase, EC 2.7.1.11
   CTP + D-fructose-6-phosphate → CDP + D-fructose-1,6-bisphosphate  (cytosol)

65. CTP:Sedoheptulose 7-phosphate 1-phosphotransferase, EC 2.7.1.11
   CTP + Sedoheptulose7-phosphate → CDP + Sedoheptulose 1,7-bisphosphate  (cytosol)

66. CDP-diacylglycerol synthetase (n-C12:0), EC 2.7.7.41
   CTP + 1,2-didodecanoyl-sn-glycerol 3-phosphate ⇌ PPi + CDP-1,2-didodecanoylglycerol  (cytosol)

67. Phosphatidylglycerol synthase (n-C12:0), EC 2.7.8.5
   Glycerol-3-phosphate + CDP-1,2-didodecanoylglycerol ⇌ CMP + Phosphatidylglycerophosphate didodecanoyl  (cytosol)

68. phosphatidylglycerol phosphate phosphatase (n-C14:0), EC 3.1.3.27
   H2O + Phosphatidylglycerophosphate didodecanoyl → Phosphate + H+ + Phosphatidylglycerol didodecanoyl  (cytosol)

69. Phosphatidylserine syntase (n-C12:0), EC 2.7.8.8
   L-Serine + CDP-1,2-didodecanoylglycerol → CMP + H+ + phosphatidylserine didodecanoyl  (cytosol)

70. Phosphatidylserine decarboxylase (n-C12:0), EC 4.1.1.65
   2 H+ + phosphatidylserine didodecanoyl ⇌ CO2 + phosphatidylethanolamine didodecanoyl  (cytosol)

71. CDP-diacylglycerol synthetase (n-C14:0), EC 2.7.7.41
   CTP + 1,2-ditetradecanoyl-sn-glycerol 3-phosphate ⇌ PPi + CDP-1,2-ditetradecanoylglycerol  (cytosol)

72. Phosphatidylglycerol synthase (n-C14:0), EC 2.7.8.5
   Glycerol-3-phosphate + CDP-1,2-ditetradecanoylglycerol ⇌ CMP + Phosphatidylglycerophosphate ditetradecanoyl  (cytosol)

73. phosphatidylglycerol phosphate phosphatase (n-C14:0), EC 3.1.3.27
   H2O + Phosphatidylglycerophosphate ditetradecanoyl → Phosphate + H+ + Phosphatidylglycerol ditetradecanoyl  (cytosol)

74. Phosphatidylserine syntase (n-C14:0), EC 2.7.8.8
   L-Serine + CDP-1,2-ditetradecanoylglycerol → CMP + H+ + phosphatidylserine ditetradecanoyl  (cytosol)

75. Phosphatidylserine decarboxylase (n-C14:0), EC 4.1.1.65
   2 H+ + phosphatidylserine ditetradecanoyl ⇌ CO2 + phosphatidylethanolamine ditetradecanoyl  (cytosol)

76. CDP-diacylglycerol synthetase (n-C14:1), EC 2.7.7.41
   CTP + 1,2-ditetradec-7-enoyl-sn-glycerol 3-phosphate ⇌ PPi + CDP-1,2-ditetradec-7-enoylglycerol  (cytosol)

77. Phosphatidylglycerol synthase (n-C14:1), EC 2.7.8.5
   Glycerol-3-phosphate + CDP-1,2-ditetradec-7-enoylglycerol ⇌ CMP + Phosphatidylglycerophosphate ditetradec-7-enoyl  (cytosol)

78. phosphatidylglycerol phosphate phosphatase (n-C14:1), EC 3.1.3.27
   H2O + Phosphatidylglycerophosphate ditetradec-7-enoyl → Phosphate + H+ + Phosphatidylglycerol ditetradec-7-enoyl  (cytosol)

79. Phosphatidylserine syntase (n-C14:1), EC 2.7.8.8
   L-Serine + CDP-1,2-ditetradec-7-enoylglycerol → CMP + H+ + phosphatidylserine ditetradec-7-enoyl  (cytosol)

80. Phosphatidylserine decarboxylase (n-C14:1), EC 4.1.1.65
   2 H+ + phosphatidylserine ditetradec-7-enoyl ⇌ CO2 + phosphatidylethanolamine ditetradec-7-enoyl  (cytosol)

81. CDP-diacylglycerol synthetase (n-C16:0), EC 2.7.7.41
   CTP + 1,2-dihexadecanoyl-sn-glycerol 3-phosphate ⇌ PPi + CDP-1,2-dihexadecanoylglycerol  (cytosol)

82. Phosphatidylglycerol synthase (n-C16:0), EC 2.7.8.5
   Glycerol-3-phosphate + CDP-1,2-dihexadecanoylglycerol → CMP + Phosphatidylglycerophosphate dihexadecanoyl  (cytosol)

83. phosphatidylglycerol phosphate phosphatase (n-C16:0), EC 3.1.3.27
   H2O + Phosphatidylglycerophosphate dihexadecanoyl → Phosphate + H+ + Phosphatidylglycerol dihexadecanoyl  (cytosol)

84. Phosphatidylserine syntase (n-C16:0), EC 2.7.8.8
   L-Serine + CDP-1,2-dihexadecanoylglycerol → CMP + H+ + phosphatidylserine dihexadecanoyl  (cytosol)

85. Phosphatidylserine decarboxylase (n-C16:0), EC 4.1.1.65
   2 H+ + phosphatidylserine dihexadecanoyl ⇌ CO2 + phosphatidylethanolamine dihexadecanoyl  (cytosol)

86. CDP-diacylglycerol synthetase (n-C16:1), EC 2.7.7.41
   CTP + 1,2-dihexadec-9-enoyl-sn-glycerol 3-phosphate ⇌ PPi + CDP-1,2-dihexadec-9-enoylglycerol  (cytosol)

87. Phosphatidylglycerol synthase (n-C16:1), EC 2.7.8.5
   Glycerol-3-phosphate + CDP-1,2-dihexadec-9-enoylglycerol ⇌ CMP + Phosphatidylglycerophosphate dihexadec-9-enoyl  (cytosol)

88. phosphatidylglycerol phosphate phosphatase (n-C16:1), EC 3.1.3.27
   H2O + Phosphatidylglycerophosphate dihexadec-9-enoyl → Phosphate + H+ + Phosphatidylglycerol dihexadec-9-enoyl  (cytosol)

89. Phosphatidylserine syntase (n-C16:1), EC 2.7.8.8
   L-Serine + CDP-1,2-dihexadec-9-enoylglycerol → CMP + H+ + phosphatidylserine dihexadec-9-enoyl  (cytosol)

90. Phosphatidylserine decarboxylase (n-C16:1), EC 4.1.1.65
   2 H+ + phosphatidylserine dihexadec-9-enoyl ⇌ CO2 + phosphatidylethanolamine dihexadec-9enoyl  (cytosol)

91. CDP-diacylglycerol synthetase (n-C18:0), EC 2.7.7.41
   CTP + 1,2-dioctadecanoyl-sn-glycerol 3-phosphate ⇌ PPi + CDP-1,2-dioctadecanoylglycerol  (cytosol)

92. Phosphatidylglycerol synthase (n-C18:0), EC 2.7.8.5
   Glycerol-3-phosphate + CDP-1,2-dioctadecanoylglycerol ⇌ CMP + Phosphatidylglycerophosphate dioctadecanoyl  (cytosol)

93. phosphatidylglycerol phosphate phosphatase (n-C18:0), EC 3.1.3.27
   H2O + Phosphatidylglycerophosphate dioctadecanoyl → Phosphate + H+ + Phosphatidylglycerol dioctadecanoyl  (cytosol)

94. Phosphatidylserine syntase (n-C18:0), EC 2.7.8.8
   L-Serine + CDP-1,2-dioctadecanoylglycerol → CMP + H+ + phosphatidylserine dioctadecanoyl  (cytosol)

95. Phosphatidylserine decarboxylase (n-C18:0), EC 4.1.1.65
   2 H+ + phosphatidylserine dioctadecanoyl ⇌ CO2 + phosphatidylethanolamine dioctadecanoyl  (cytosol)

96. CDP-diacylglycerol synthetase (n-C18:1), EC 2.7.7.41
   CTP + 1,2-dioctadec-11-enoyl-sn-glycerol 3-phosphate ⇌ PPi + CDP-1,2-dioctadec-11-enoylglycerol  (cytosol)

97. Phosphatidylglycerol synthase (n-C18:1), EC 2.7.8.5
   Glycerol-3-phosphate + CDP-1,2-dioctadec-11-enoylglycerol ⇌ CMP + Phosphatidylglycerophosphate dioctadec-11-enoyl  (cytosol)

98. phosphatidylglycerol phosphate phosphatase (n-C18:1), EC 3.1.3.27
   H2O + Phosphatidylglycerophosphate dioctadec-11-enoyl → Phosphate + H+ + Phosphatidylglycerol dioctadec-11-enoyl  (cytosol)

99. Phosphatidylserine syntase (n-C18:1), EC 2.7.8.8
   L-Serine + CDP-1,2-dioctadec-11-enoylglycerol → CMP + H+ + phosphatidylserine dioctadec-11-enoyl  (cytosol)

100. Phosphatidylserine decarboxylase (n-C18:1), EC 4.1.1.65
   2 H+ + phosphatidylserine dioctadec-11-enoyl ⇌ CO2 + phosphatidylethanolamine dioctadec-11-enoyl  (cytosol)

101. ribonucleoside-triphosphate reductase (CTP) (flavodoxin)
   CTP + flavodoxin (reduced) ⇌ H2O + dCTP + flavodoxin (oxidized)  (cytosol)

102. flavodoxin reductase (NADPH), EC 1.18.1.2
   NADPH + H+ + flavodoxin (oxidized) ⇌ NADP + flavodoxin (reduced)  (cytosol)

103. ribonucleoside-triphosphate reductase (ATP) (flavodoxin)
   ATP + flavodoxin (reduced) ⇌ H2O + dATP + flavodoxin (oxidized)  (cytosol)

104. rxn90003, EC 2.7.2.3
   H+ + dATP + 3-Phosphoglycerate ⇌ dADP + 1,3-Bisphospho-D-glycerate  (cytosol)

105. 3-Phospho-D-glyceroyl phosphate phosphohydrolase, EC 3.6.1.7
   H2O + 1,3-Bisphospho-D-glycerate → Phosphate + 2 H+ + 3-Phosphoglycerate  (cytosol)

106. rxn90002, EC 2.7.2.3
   H+ + 3-Phosphoglycerate + dGTP ⇌ 1,3-Bisphospho-D-glycerate + dGDP  (cytosol)

107. mevalonate kinase (ctp), EC 2.7.1.36
   CTP + Mevalonic acid → CDP + 5-phosphomevalonate  (cytosol)

108. phosphopantothenate-cysteine ligase, EC 6.3.2.5
   CTP + L-Cysteine + 4-phosphopantothenate → Phosphate + H+ + CDP + (R)-4'-Phosphopantothenoyl-L-cysteine  (cytosol)

109. isoheptadecanoyl-phosphatidate cytidylyltransferase, EC 2.7.7.41
   CTP + 1,2-diisoheptadecanoyl-sn-glycerol 3-phosphate ⇌ PPi + CDP-1,2-diisoheptadecanoylglycerol  (cytosol)

110. isoheptadecanoyl-CDPdiacylglycerol-serine O-phosphatidyltransferase, EC 2.7.8.8
   L-Serine + CDP-1,2-diisoheptadecanoylglycerol → CMP + H+ + Diisoheptadecanoylphosphatidylserine  (cytosol)

111. isoheptadecanoyl-CDPdiacylglycerol:sn-glycerol-3-phosphate 3-phosphatidyltransferase, EC 2.7.8.5
   Glycerol-3-phosphate + CDP-1,2-diisoheptadecanoylglycerol → CMP + Diisoheptadecanoylphosphatidylglycerophosphate  (cytosol)

112. isoheptadecanoyl-Phosphatidylglycerophosphate phosphohydrolase, EC 3.1.3.27
   H2O + Diisoheptadecanoylphosphatidylglycerophosphate → Phosphate + H+ + Diisoheptadecanoylphosphatidylglycerol  (cytosol)

113. anteisoheptadecanoyl-phosphatidate cytidylyltransferase, EC 2.7.7.41
   CTP + 1,2-dianteisoheptadecanoyl-sn-glycerol 3-phosphate ⇌ PPi + CDP-1,2-dianteisoheptadecanoylglycerol  (cytosol)

114. anteisoheptadecanoyl-CDPdiacylglycerol-serine O-phosphatidyltransferase, EC 2.7.8.8
   L-Serine + CDP-1,2-dianteisoheptadecanoylglycerol → CMP + H+ + Dianteisoheptadecanoylphosphatidylserine  (cytosol)

115. anteisoheptadecanoyl-CDPdiacylglycerol:sn-glycerol-3-phosphate 3-phosphatidyltransferase, EC 2.7.8.5
   Glycerol-3-phosphate + CDP-1,2-dianteisoheptadecanoylglycerol → CMP + Dianteisoheptadecanoylphosphatidylglycerophosphate  (cytosol)

116. anteisoheptadecanoyl-Phosphatidylglycerophosphate phosphohydrolase, EC 3.1.3.27
   H2O + Dianteisoheptadecanoylphosphatidylglycerophosphate → Phosphate + H+ + Dianteisoheptadecanoylphosphatidylglycerol  (cytosol)

117. isotetradecanoyl-phosphatidate cytidylyltransferase, EC 2.7.7.41
   CTP + 1,2-diisotetradecanoyl-sn-glycerol 3-phosphate ⇌ PPi + CDP-1,2-diisotetradecanoylglycerol  (cytosol)

118. isotetradecanoyl-CDPdiacylglycerol-serine O-phosphatidyltransferase, EC 2.7.8.8
   L-Serine + CDP-1,2-diisotetradecanoylglycerol → CMP + H+ + Diisotetradecanoylphosphatidylserine  (cytosol)

119. isotetradecanoyl-CDPdiacylglycerol:sn-glycerol-3-phosphate 3-phosphatidyltransferase, EC 2.7.8.5
   Glycerol-3-phosphate + CDP-1,2-diisotetradecanoylglycerol → CMP + Diisotetradecanoylphosphatidylglycerophosphate  (cytosol)

120. isotetradecanoyl-Phosphatidylglycerophosphate phosphohydrolase, EC 3.1.3.27
   H2O + Diisotetradecanoylphosphatidylglycerophosphate → Phosphate + H+ + Diisotetradecanoylphosphatidylglycerol  (cytosol)

121. isopentadecanoyl-phosphatidate cytidylyltransferase, EC 2.7.7.41
   CTP + 1,2-diisopentadecanoyl-sn-glycerol 3-phosphate ⇌ PPi + CDP-1,2-diisopentadecanoylglycerol  (cytosol)

122. isopentadecanoyl-CDPdiacylglycerol-serine O-phosphatidyltransferase, EC 2.7.8.8
   L-Serine + CDP-1,2-diisopentadecanoylglycerol → CMP + H+ + Diisopentadecanoylphosphatidylserine  (cytosol)

123. isopentadecanoyl-CDPdiacylglycerol:sn-glycerol-3-phosphate 3-phosphatidyltransferase, EC 2.7.8.5
   Glycerol-3-phosphate + CDP-1,2-diisopentadecanoylglycerol → CMP + Diisopentadecanoylphosphatidylglycerophosphate  (cytosol)

124. isopentadecanoyl-Phosphatidylglycerophosphate phosphohydrolase, EC 3.1.3.27
   H2O + Diisopentadecanoylphosphatidylglycerophosphate → Phosphate + H+ + Diisopentadecanoylphosphatidylglycerol  (cytosol)

125. anteisopentadecanoyl-phosphatidate cytidylyltransferase, EC 2.7.7.41
   CTP + 1,2-dianteisopentadecanoyl-sn-glycerol 3-phosphate ⇌ PPi + CDP-1,2-dianteisopentadecanoylglycerol  (cytosol)

126. anteisopentadecanoyl-CDPdiacylglycerol-serine O-phosphatidyltransferase, EC 2.7.8.8
   L-Serine + CDP-1,2-dianteisopentadecanoylglycerol → CMP + H+ + Dianteisopentadecanoylphosphatidylserine  (cytosol)

127. anteisopentadecanoyl-CDPdiacylglycerol:sn-glycerol-3-phosphate 3-phosphatidyltransferase, EC 2.7.8.5
   Glycerol-3-phosphate + CDP-1,2-dianteisopentadecanoylglycerol → CMP + Dianteisopentadecanoylphosphatidylglycerophosphate  (cytosol)

128. anteisopentadecanoyl-Phosphatidylglycerophosphate phosphohydrolase, EC 3.1.3.27
   H2O + Dianteisopentadecanoylphosphatidylglycerophosphate → Phosphate + H+ + Dianteisopentadecanoylphosphatidylglycerol  (cytosol)

129. isohexadecanoyl-phosphatidate cytidylyltransferase, EC 2.7.7.41
   CTP + 1,2-diisohexadecanoyl-sn-glycerol 3-phosphate ⇌ PPi + CDP-1,2-diisohexadecanoylglycerol  (cytosol)

130. isohexadecanoyl-CDPdiacylglycerol-serine O-phosphatidyltransferase, EC 2.7.8.8
   L-Serine + CDP-1,2-diisohexadecanoylglycerol → CMP + H+ + Diisohexadecanoylphosphatidylserine  (cytosol)

131. isohexadecanoyl-CDPdiacylglycerol:sn-glycerol-3-phosphate 3-phosphatidyltransferase, EC 2.7.8.5
   Glycerol-3-phosphate + CDP-1,2-diisohexadecanoylglycerol → CMP + Diisohexadecanoylphosphatidylglycerophosphate  (cytosol)

132. isohexadecanoyl-Phosphatidylglycerophosphate phosphohydrolase, EC 3.1.3.27
   H2O + Diisohexadecanoylphosphatidylglycerophosphate → Phosphate + H+ + Diisohexadecanoylphosphatidylglycerol  (cytosol)

133. D-xylulose-5-phosphate:thiamin diphosphate, EC 2.2.1.1, 2.2.1.3
   TPP + D-Xylulose5-phosphate ⇌ Glyceraldehyde3-phosphate + 2-(1,2-Dihydroxyethyl)-TPP  (cytosol)

134. D-Sedoheptulose-7-phosphate:thiamin diphosphate, EC 2.2.1.1
   TPP + Sedoheptulose7-phosphate ⇌ ribose-5-phosphate + 2-(1,2-Dihydroxyethyl)-TPP  (cytosol)

135. ATP:D-fructose 6-phosphotransferase, EC 2.7.1.1, 2.7.1.4
   ATP + D-Fructose → ADP + D-fructose-6-phosphate  (cytosol)

136. Pyrophosphate:D-fructose-6-phosphate 1-phosphotransferase, EC 2.7.1.90
   PPi + D-fructose-6-phosphate → Phosphate + H+ + D-fructose-1,6-bisphosphate  (cytosol)

137. D-Glucose-6-phosphate ketol-isomerase, EC 5.3.1.9
   D-glucose-6-phosphate ⇌ D-fructose-6-phosphate  (cytosol)

138. D-Mannose-6-phosphate ketol-isomerase, EC 5.3.1.8
   D-mannose-6-phosphate ⇌ D-fructose-6-phosphate  (cytosol)

139. trans-1,2-dihydrobenzene-1,2-diol:NADP+ oxidoreductase, EC 1.3.1.20
   NADP + trans-1,2-Dihydrobenzene-1,2-diol → NADPH + H+ + Catechol  (cytosol)

140. Glycerophosphodiester glycerophosphohydrolase, EC 3.1.4.46
   H2O + Glycerophosphodiester → Alcohol + Glycerol-3-phosphate  (cytosol)

141. thiol-containing-reductant:hydroperoxide oxidoreductase, EC 1.11.1.15
   H2O + Alcohol + R-S-S-R → 2 RSH + ROOH  (cytosol)

142. thiol-containing-reductant:hydroperoxide oxidoreductase, EC 1.11.1.15
   2 RSH + ROOH ⇌ H2O + ROH + R-S-S-R  (cytosol)

143. G3POA_BS, EC 2.3.1.15
   Glycerol-3-phosphate + 0.1 Palmitoyl-CoA + 0.03 strcoa + 0.03 Myristoyl-CoA + 0.07 fa11coa + 0.17 fa12coa + 0.01 fa1coa + 0.2 fa3coa + 0.34 fa4coa + 0.05 fa6coa ⇌ CoA + 0.01 1ag3p_BS  (cytosol)

144. glycerol-3-phosphate O-acyltransferase, EC 2.3.1.15
   Glycerol-3-phosphate + 0.1 Palmitoyl-CoA + 0.03 strcoa + 0.03 Myristoyl-CoA + 0.07 Iso-C17:0 CoA + 0.17 Anteiso-C17:0 CoA + 0.01 Iso-C14:0 CoA + 0.2 Iso-C15:0 CoA + 0.34 Anteiso-C15:0 CoA + 0.05 Iso-C16:0 CoA ⇌ CoA + 0.01 1ag3p_BS  (cytosol)

145. glycerol-3-phosphate acyltransferase (C12:0), EC 2.3.1.15
   Glycerol-3-phosphate + Dodecanoyl-ACP → ACP + 1-dodecanoyl-sn-glycerol 3-phosphate  (cytosol)

146. tetradecanoyl-ACP:[acyl-carrier-protein] transferase, EC 2.3.1.1
   CoA + Myristoyl-ACP ⇌ Myristoyl-CoA + ACP  (cytosol)

147. myristoyl-glycerol-3-phosphate O-acyltransferase, EC 2.3.1.15
   Glycerol-3-phosphate + Myristoyl-CoA → CoA + 1-tetradecanoyl-sn-glycerol 3-phosphate  (cytosol)

148. 1-tetradecanoyl-sn-glycerol 3-phosphate O-acyltransferase (n-C14:0), EC 2.3.1.51
   Myristoyl-ACP + 1-tetradecanoyl-sn-glycerol 3-phosphate → ACP + 1,2-ditetradecanoyl-sn-glycerol 3-phosphate  (cytosol)

149. acyl-[acyl-carrier-protein] synthetase (n-C14:0), EC 6.2.1.20
   ATP + H+ + Myristic acid + ACP ⇌ PPi + AMP + Myristoyl-ACP  (cytosol)

150. glycerol-3-phosphate acyltransferase (C14:0), EC 2.3.1.15
   Glycerol-3-phosphate + Myristoyl-ACP → ACP + 1-tetradecanoyl-sn-glycerol 3-phosphate  (cytosol)

151. acyl-[acyl-carrier-protein] synthetase  (n-C14:1), EC 6.2.1.20
   ATP + H+ + ACP + tetradecenoate ⇌ PPi + AMP + Tetradecenoyl-ACP  (cytosol)

152. 1-tetradec-7-enoyl-sn-glycerol 3-phosphate O-acyltransferase (n-C14:1), EC 2.3.1.51
   Tetradecenoyl-ACP + 1-tetradec-7-enoyl-sn-glycerol 3-phosphate ⇌ ACP + 1,2-ditetradec-7-enoyl-sn-glycerol 3-phosphate  (cytosol)

153. acyl-[acyl-carrier-protein] synthetase  (n-C16:0), EC 6.2.1.20
   ATP + H+ + Palmitate + ACP ⇌ PPi + AMP + Palmitoyl-ACP  (cytosol)

154. 1-hexadecanoyl-sn-glycerol 3-phosphate O-acyltransferase (n-C16:0), EC 2.3.1.51
   Palmitoyl-ACP + 1-hexadecanoyl-sn-glycerol 3-phosphate → ACP + 1,2-dihexadecanoyl-sn-glycerol 3-phosphate  (cytosol)

155. acyl-[acyl-carrier-protein] synthetase  (n-C16:1), EC 6.2.1.20
   ATP + H+ + ACP + hexadecenoate ⇌ PPi + AMP + Hexadecenoyl-ACP  (cytosol)

156. 1-hexadec-7-enoyl-sn-glycerol 3-phosphate O-acyltransferase (n-C16:1), EC 2.3.1.51
   Hexadecenoyl-ACP + 1-hexadec-9-enoyl-sn-glycerol 3-phosphate → ACP + 1,2-dihexadec-9-enoyl-sn-glycerol 3-phosphate  (cytosol)

157. acyl-[acyl-carrier-protein] synthetase  (n-C18:1), EC 6.2.1.20
   ATP + H+ + ACP + octadecenoate → PPi + AMP + Octadecenoyl-ACP  (cytosol)

158. 1-octadec-7-enoyl-sn-glycerol 3-phosphate O-acyltransferase (n-C18:1), EC 2.3.1.51
   Octadecenoyl-ACP + 1-octadec-11-enoyl-sn-glycerol 3-phosphate ⇌ ACP + 1,2-dioctadec-11-enoyl-sn-glycerol 3-phosphate  (cytosol)

159. acyl-[acyl-carrier-protein] synthetase  (n-C12:0), EC 6.2.1.20
   ATP + H+ + ddca + ACP ⇌ PPi + AMP + Dodecanoyl-ACP  (cytosol)

160. 1-tetradecanoyl-sn-glycerol 3-phosphate O-acyltransferase (n-C12:0), EC 2.3.1.51
   Dodecanoyl-ACP + 1-dodecanoyl-sn-glycerol 3-phosphate → ACP + 1,2-didodecanoyl-sn-glycerol 3-phosphate  (cytosol)

161. acyl-[acyl-carrier-protein] synthetase  (n-C8:0), EC 6.2.1.20
   ATP + H+ + octanoate + ACP ⇌ PPi + AMP + Octanoyl-ACP  (cytosol)

162. glycerol-3-phosphate acyltransferase (C14:1), EC 2.3.1.15
   Glycerol-3-phosphate + Tetradecenoyl-ACP ⇌ ACP + 1-tetradec-7-enoyl-sn-glycerol 3-phosphate  (cytosol)

163. glycerol-3-phosphate acyltransferase (C18:1), EC 2.3.1.15
   Glycerol-3-phosphate + Octadecenoyl-ACP ⇌ ACP + 1-octadec-11-enoyl-sn-glycerol 3-phosphate  (cytosol)

164. Lysophospholipase L1 (2-acylglycerophosphotidate, n-C18:1) (periplasm), EC 3.1.1.5
   H2O + 1-octadec-11-enoyl-sn-glycerol 3-phosphate → H+ + Glycerol-3-phosphate + octadecenoate  (cytosol)

165. glycerol-3-phosphate acyltransferase (C16:0), EC 2.3.1.15
   Glycerol-3-phosphate + Palmitoyl-ACP → ACP + 1-hexadecanoyl-sn-glycerol 3-phosphate  (cytosol)

166. Lysophospholipase L1 (2-acylglycerophosphotidate, n-C16:0) (periplasm), EC 3.1.1.5
   H2O + 1-hexadecanoyl-sn-glycerol 3-phosphate → H+ + Glycerol-3-phosphate + Palmitate  (cytosol)

167. glycerol-3-phosphate acyltransferase (C16:1), EC 2.3.1.15
   Glycerol-3-phosphate + Hexadecenoyl-ACP → ACP + 1-hexadec-9-enoyl-sn-glycerol 3-phosphate  (cytosol)

168. Lysophospholipase L1 (2-acylglycerophosphotidate, n-C16:1) (periplasm), EC 3.1.1.5
   H2O + 1-hexadec-9-enoyl-sn-glycerol 3-phosphate → H+ + Glycerol-3-phosphate + hexadecenoate  (cytosol)

169. glycerol-3-phosphate acyltransferase (C18:0), EC 2.3.1.15
   Glycerol-3-phosphate + Octadecanoyl-ACP → ACP + 1-octadecanoyl-sn-glycerol 3-phosphate  (cytosol)

170. 1-octadecanoyl-sn-glycerol 3-phosphate O-acyltransferase (n-C18:0), EC 2.3.1.51
   Octadecanoyl-ACP + 1-octadecanoyl-sn-glycerol 3-phosphate → ACP + 1,2-dioctadecanoyl-sn-glycerol 3-phosphate  (cytosol)

171. Phosphatidate phosphatase (n-C18:0), EC 3.1.3.4
   H2O + 1,2-dioctadecanoyl-sn-glycerol 3-phosphate → Phosphate + H+ + 1,2-Diacyl-sn-glycerol dioctadecanoyl  (cytosol)

172. diacylglycerol kinase (n-C18:0), EC 2.7.1.107
   ATP + 1,2-Diacyl-sn-glycerol dioctadecanoyl → ADP + 1,2-dioctadecanoyl-sn-glycerol 3-phosphate  (cytosol)

173. Lysophospholipase L1 (2-acylglycerophosphotidate, n-C18:0) (periplasm), EC 3.1.1.5
   H2O + 1-octadecanoyl-sn-glycerol 3-phosphate → H+ + Glycerol-3-phosphate + ocdca  (cytosol)

174. palmitoyl-glycerol-3-phosphate O-acyltransferase, EC 2.3.1.15
   Glycerol-3-phosphate + Palmitoyl-CoA → CoA + 1-hexadecanoyl-sn-glycerol 3-phosphate  (cytosol)